One subsystem of EMBL GEMs Campylobacter fetus subsp fetus RC11, a genome-scale metabolic model of Campylobacter fetus subsp fetus RC11: 49 reactions and 24 genes.
The model file names no subsystems; reactions are grouped by the subsystem or pathway that their identifiers have in BiGG, VMH, KEGG or MetaCyc, so a group may be only a fragment of its pathway.

1. Adenine deaminase, EC 3.5.4.2
   Adenine + H+ + H2O => Hypoxanthine + Ammonium  (cytosol)
   Genes: WP_075531512.1

2. Hypoxanthine phosphoribosyltransferase (Hypoxanthine), EC 2.4.2.8
   Hypoxanthine + 5-Phospho-alpha-D-ribose 1-diphosphate => IMP + Diphosphate  (cytosol)
   Genes: WP_075494465.1

3. Adenylate kinase, EC 2.7.4.3
   AMP + ATP <=> 2 ADP  (cytosol)
   Genes: WP_075494938.1

4. Adenine phosphoribosyltransferase, EC 2.4.2.8
   Adenine + 5-Phospho-alpha-D-ribose 1-diphosphate => AMP + Diphosphate  (cytosol)
   Genes: WP_075531714.1

5. Ap4A synthetase, EC 2.7.7
   2 ATP + H+ => P1,P4-Bis(5'-adenosyl) tetraphosphate + Diphosphate  (cytosol)
   Genes: WP_075531468.1

6. Ap4A hydrolase, EC 3.6.1.41
   P1,P4-Bis(5'-adenosyl) tetraphosphate + H2O => 2 ADP + 2 H+  (cytosol)

7. ATP amine hydrolysis (spontaneous), EC 3.5.4.18
   ATP + H+ + H2O => ITP + Ammonium  (cytosol)
   Genes: none (spontaneous)

8. Nucleoside triphosphate pyrophosphorylase (itp), EC 3.6.1.8
   H2O + ITP => H+ + IMP + Diphosphate  (cytosol)
   Genes: WP_075531163.1

9. Deoxyadenylate kinase, EC 2.7.4.3
   ATP + DAMP <=> ADP + DADP  (cytosol)
   Genes: WP_075494938.1 or WP_075531706.1

10. Nucleoside-diphosphate kinase (ATP:dADP), EC 2.7.4.6
   ATP + DADP <=> ADP + DATP  (cytosol)
   Genes: WP_075493665.1

11. Diguanylate cyclase
   2 GTP => 2 Diphosphate + Cyclic diguanosine monophosphate  (cytosol)
   Genes: WP_075494315.1 or WP_075494346.1 or WP_075494398.1 or WP_075494474.1 or WP_075495351.1 or WP_082255685.1

12. GTP amine hydrolysis (spontaneous)
   GTP + H+ + H2O => Ammonium + XTP  (cytosol)
   Genes: none (spontaneous)

13. Nucleoside triphosphate pyrophosphorylase (xtp), EC 3.6.1.66
   H2O + XTP => H+ + Diphosphate + Xanthosine 5'-phosphate  (cytosol)
   Genes: WP_075531163.1

14. Guanine phosphoribosyltransferase, EC 2.4.2.8
   Guanine + 5-Phospho-alpha-D-ribose 1-diphosphate => GMP + Diphosphate  (cytosol)
   Genes: WP_075494465.1

15. Guanylate kinase (GMP:ATP), EC 2.7.4.8
   ATP + GMP <=> ADP + GDP  (cytosol)
   Genes: WP_075494159.1

16. Linear diguanylate phosphodiesterase
   H2O + 5-Phosphoguanylyl(3->5)guanosine => 2 GMP + H+  (cytosol)

17. Nucleoside-diphosphate kinase (ATP:GDP), EC 2.7.4.6
   ATP + GDP <=> ADP + GTP  (cytosol)
   Genes: WP_075493665.1

18. Nucleoside-diphosphate kinase (ATP:UDP), EC 2.7.4.6
   ATP + UDP <=> ADP + UTP  (cytosol)
   Genes: WP_075493665.1

19. Ribonucleoside triphosphate reductase  UTP, EC 1.17.4.2
   Reduced thioredoxin + UTP => DUTP + H2O + Oxidized thioredoxin  (cytosol)
   Genes: WP_075531276.1

20. Nucleoside-diphosphate kinase (ATP:dUDP), EC 2.7.4.6
   ATP + DUDP <=> ADP + DUTP  (cytosol)
   Genes: WP_075493665.1

21. Ribonucleoside-triphosphate reductase (UTP) (flavodoxin)
   UTP + Flavodoxin (reduced) - obsolete => DUTP + H2O + Flavodoxin (oxidized) - obsolete  (cytosol)
   Genes: WP_075531276.1 and WP_075531864.1

22. Ribonucleoside-triphosphate reductase (UTP) (flavodoxin)
   2 Flavodoxin reduced + 2 H+ + UTP => DUTP + 2 Flavodoxin semi oxidized + H2O  (cytosol)
   Genes: WP_075531276.1 and WP_075531864.1

23. Nucleoside-diphosphate kinase (ATP:CDP), EC 2.7.4.6
   ATP + CDP <=> ADP + CTP  (cytosol)
   Genes: WP_075493665.1

24. Ribonucleoside triphosphate reductase  CTP, EC 1.17.4.2
   CTP + Reduced thioredoxin => DCTP + H2O + Oxidized thioredoxin  (cytosol)
   Genes: WP_075531276.1

25. DCTP deaminase, EC 3.5.4.13
   DCTP + H+ + H2O => DUTP + Ammonium  (cytosol)
   Genes: WP_075493053.1

26. Nucleoside-diphosphate kinase (ATP:dCDP), EC 2.7.4.6
   ATP + DCDP <=> ADP + DCTP  (cytosol)
   Genes: WP_075493665.1

27. Ribonucleoside-triphosphate reductase (CTP) (flavodoxin)
   CTP + Flavodoxin (reduced) - obsolete => DCTP + H2O + Flavodoxin (oxidized) - obsolete  (cytosol)
   Genes: WP_075531276.1 and WP_075531864.1

28. Ribonucleoside-triphosphate reductase (CTP) (flavodoxin)
   CTP + 2 Flavodoxin reduced + 2 H+ => DCTP + 2 Flavodoxin semi oxidized + H2O  (cytosol)
   Genes: WP_075531276.1 and WP_075531864.1

29. Nicotinate-nucleotide adenylyltransferase, EC 2.7.7.18
   ATP + H+ + Nicotinate D-ribonucleotide <=> Deamino-NAD+ + Diphosphate  (cytosol)
   Genes: WP_075531436.1

30. Ribonucleoside-diphosphate reductase (ADP), EC 1.17.4.1
   ADP + Reduced thioredoxin => DADP + H2O + Oxidized thioredoxin  (cytosol)
   Genes: WP_075494249.1 and WP_075494269.1

31. Ribonucleoside-diphosphate reductase (GDP), EC 1.17.4.1
   GDP + Reduced thioredoxin => DGDP + H2O + Oxidized thioredoxin  (cytosol)
   Genes: WP_075494249.1 and WP_075494269.1

32. Deoxyguanylate kinase (dGMP:ATP), EC 2.7.4.8
   ATP + DGMP <=> ADP + DGDP  (cytosol)
   Genes: WP_075494159.1

33. Nucleoside-diphosphate kinase (ATP:dGDP), EC 2.7.4.6
   ATP + DGDP <=> ADP + DGTP  (cytosol)
   Genes: WP_075493665.1

34. Nucleoside triphosphate pyrophosphorylase (dgtp), EC 3.6.1.19
   DGTP + H2O => DGMP + H+ + Diphosphate  (cytosol)

35. Ribonucleoside-diphosphate reductase (CDP), EC 1.17.4.1
   CDP + Reduced thioredoxin => DCDP + H2O + Oxidized thioredoxin  (cytosol)
   Genes: WP_075494249.1 and WP_075494269.1

36. Ribonucleoside-diphosphate reductase (UDP), EC 1.17.4.1
   Reduced thioredoxin + UDP => DUDP + H2O + Oxidized thioredoxin  (cytosol)
   Genes: WP_075494249.1 and WP_075494269.1

37. Uridylate kinase (dUMP), EC 2.7.4.9
   ATP + DUMP <=> ADP + DUDP  (cytosol)
   Genes: WP_075494640.1

38. Ribonucleoside triphosphate reductase  ATP, EC 1.17.4.2
   ATP + Reduced thioredoxin => DATP + H2O + Oxidized thioredoxin  (cytosol)
   Genes: WP_075531276.1

39. Ribonucleoside-triphosphate reductase (ATP) (flavodoxin)
   ATP + Flavodoxin (reduced) - obsolete => DATP + H2O + Flavodoxin (oxidized) - obsolete  (cytosol)
   Genes: WP_075531276.1 and WP_075531864.1

40. Ribonucleoside-triphosphate reductase (ATP) (flavodoxin)
   ATP + 2 Flavodoxin reduced + 2 H+ => DATP + 2 Flavodoxin semi oxidized + H2O  (cytosol)
   Genes: WP_075531276.1 and WP_075531864.1

41. Ribonucleoside triphosphate reductase  GTP, EC 1.17.4.2
   GTP + Reduced thioredoxin => DGTP + H2O + Oxidized thioredoxin  (cytosol)
   Genes: WP_075531276.1

42. Ribonucleoside-triphosphate reductase (GTP) (flavodoxin)
   GTP + Flavodoxin (reduced) - obsolete => DGTP + H2O + Flavodoxin (oxidized) - obsolete  (cytosol)
   Genes: WP_075531276.1 and WP_075531864.1

43. Ribonucleoside-triphosphate reductase (GTP) (flavodoxin)
   2 Flavodoxin reduced + GTP + 2 H+ => DGTP + 2 Flavodoxin semi oxidized + H2O  (cytosol)
   Genes: WP_075531276.1 and WP_075531864.1

44. Thymidine kinase (ATP:thymidine), EC 2.7.1.21
   ATP + Thymidine => ADP + DTMP + H+  (cytosol)
   Genes: WP_075494640.1

45. DTMP kinase, EC 2.7.4.9
   ATP + DTMP <=> ADP + DTDP  (cytosol)
   Genes: WP_075494640.1

46. Nucleoside-diphosphate kinase (ATP:dTDP), EC 2.7.4.6
   ATP + DTDP <=> ADP + DTTP  (cytosol)
   Genes: WP_075493665.1

47. Uracil phosphoribosyltransferase, EC 2.4.2.9
   5-Phospho-alpha-D-ribose 1-diphosphate + Uracil => Diphosphate + UMP  (cytosol)
   Genes: WP_075493073.1

48. UMP kinase, EC 2.7.4.4
   ATP + UMP <=> ADP + UDP  (cytosol)
   Genes: WP_075494959.1

49. Xanthine phosphoribosyltransferase, EC 2.4.2.8
   5-Phospho-alpha-D-ribose 1-diphosphate + Xanthine => Diphosphate + Xanthosine 5'-phosphate  (cytosol)
   Genes: WP_075494465.1

Genes: WP_075531512.1, WP_075494938.1, WP_075531714.1, WP_075531468.1, WP_075531706.1, WP_075493053.1, WP_075494159.1, WP_075494315.1, WP_075494346.1, WP_075494398.1, WP_075494474.1, WP_075495351.1, WP_082255685.1, WP_075494640.1, WP_075494465.1, WP_075493665.1, WP_075531436.1, WP_075531163.1, WP_075494249.1, WP_075494269.1, WP_075531276.1, WP_075531864.1, WP_075494959.1, WP_075493073.1

Subsystem: Nucleotide Salvage Pathway